# Biosynthesis of various plant secondary metabolites - Oceanimonas sp. AH20CE76
KEGG pathway ocj00999
Organism: Oceanimonas sp. AH20CE76 (Prokaryotes > Bacteria > other Gammaproteobacteria > Oceanimonas)
The steps and any description are KEGG's general ones. This genome's genes are matched to them by orthology.
Only part of this genome's gene assignments is listed here.
Class: Metabolism > Biosynthesis of other secondary metabolites

Reactions:
L-Methionine => S-Adenosyl-L-methionine. Orthophosphate + Diphosphate + S-Adenosyl-L-methionine <=> ATP + L-Methionine + H2O (R00177, EC 2.5.1.6). Catalysed by S-adenosylmethionine synthetase: metK (N2M06_05880).
